One subsystem of Path2Models BMID000000142659, a genome-scale metabolic model of Escherichia coli O83:H1 (strain NRG 857C / AIEC): 4 reactions and 3 genes.
The model assigns no subsystems; reactions are grouped by the KEGG pathway of their KEGG reaction, so a group may be only a fragment of its pathway. Arrows are two-way because the pipeline did not curate directions.

- H2O + lactosyl-N-acylsphingosine <-> D-galactosyl-N-acylsphingosine + D-galactopyranose in the intracellular. Digalactosylceramide galactohydrolase (EC 3.2.1.22), encoded by NRG857_20665. KEGG R04019, R06094.
- 2 H(+) + D-galactosyl-N-acylsphingosine + sulfate <-> galactosylceramide sulfate + H2O in the intracellular. Sulfatide sulfohydrolase (EC 3.1.6.1, 3.1.6.8), encoded by NRG857_18865. KEGG R04856, R06280.
- H2O + lactosyl-N-acylsphingosine <-> beta-D-glucosyl-(1<->1)-ceramide + D-galactopyranose in the intracellular. R06099 (EC 3.2.1.23), encoded by NRG857_01665. KEGG R03355, R06099.
- H(+) + UDP + lactosyl-N-acylsphingosine <-> beta-D-glucosyl-(1<->1)-ceramide + UDP-alpha-D-galactose in the intracellular. UDP-galactose:beta-D-glucosyl-(1<->1)-ceramide beta-1,4-galactosyltransferase (EC 2.4.1.274, 2.4.1.275), encoded by NRG857_01665. KEGG R03354, R06276.

Genes: NRG857_20665, NRG857_01665, NRG857_18865

Subsystem: Sphingolipid metabolism